One subsystem of ModelSeed_model_Methylomonas_koyamae (xinlia/BuildGEM), a genome-scale metabolic model of Methylomonas koyamae: 9 reactions and 8 genes.
The model file names no subsystems; reactions are grouped by the subsystem or pathway that their identifiers have in BiGG, VMH, KEGG or MetaCyc, so a group may be only a fragment of its pathway.

- NADP + 2-C-methyl-D-erythritol4-phosphate <=> NADPH + H+ + 1-deoxy-D-xylulose5-phosphate in the cytosol. 1-Deoxy-D-xylulose-5-phosphate isomeroreductase (EC 1.1.1.267), encoded by MKFW12EY_RS12680.
- CTP + 2-C-methyl-D-erythritol4-phosphate => PPi + 4--cytidine5-diphospho-2-C-methyl-D-erythritol in the cytosol. CTP: 2-C-Methyl-D-erythritol 4-phosphate cytidylyltransferase (EC 2.7.7.60), encoded by MKFW12EY_RS04210.
- ATP + 4--cytidine5-diphospho-2-C-methyl-D-erythritol => ADP + H+ + 2-phospho-4--cytidine5-diphospho-2-C-methyl-D-erythritol in the cytosol. ATP:4-(Cytidine 5'-diphospho)-2-C-methyl-D-erythritol 2-phosphotransferase (EC 2.7.1.148), encoded by MKFW12EY_RS18370.
- 2-phospho-4--cytidine5-diphospho-2-C-methyl-D-erythritol <=> CMP + 2-C-methyl-D-erythritol2-4-cyclodiphosphate in the cytosol. 2-Phospho-4-(cytidine 5'-diphospho)-2-C-methyl-D-erythritol CMP-lyase (cyclizing) (EC 4.6.1.12), encoded by MKFW12EY_RS04215.
- Isopentenyldiphosphate + DMAPP => PPi + H+ + Geranyldiphosphate in the cytosol. Dimethylallyl-diphosphate:isopentenyl-diphosphate (EC 2.5.1.1), encoded by MKFW12EY_RS07565 and MKFW12EY_RS15660 and MKFW12EY_RS00840.
- Isopentenyldiphosphate + Geranyldiphosphate => PPi + H+ + Farnesyldiphosphate in the cytosol. Geranyl-diphosphate:isopentenyl-diphosphate geranyltrans-transferase (EC 2.5.1.10), encoded by MKFW12EY_RS07565 and MKFW12EY_RS00840 and MKFW12EY_RS15660.
- Isopentenyldiphosphate + Farnesyldiphosphate => PPi + H+ + Geranylgeranyl diphosphate in the cytosol. trans,trans-Farnesyl-diphosphate:isopentenyl-diphosphate farnesyltranstransferase (EC 2.5.1.29), encoded by MKFW12EY_RS07565 and MKFW12EY_RS00840.
- 8 Isopentenyldiphosphate + Farnesyldiphosphate => 8 PPi + 8 H+ + Bactoprenyl diphosphate in the cytosol. Undecaprenyl diphosphate synthase (EC 2.5.1.31), encoded by MKFW12EY_RS12690.
- Isopentenyldiphosphate + pendp => PPi + H+ + all-trans-Hexaprenyl diphosphate in the cytosol. PPTT (EC 2.5.1.-, 2.5.1.33), encoded by MKFW12EY_RS07565 and MKFW12EY_RS00840.

Subsystem: Terpenoid backbone biosynthesis